Gut microbiome atlas model msp_0785: Sphingolipid metabolism
Organism: Collinsella tanakaei (metagenomic species pangenome msp_0785)
5 reactions.
The model file names no subsystems; reactions are grouped by the subsystem or pathway that their identifiers have in BiGG, VMH, KEGG or MetaCyc, so a group may be only a fragment of its pathway.

1. beta-D-Galactosyl-1,4-beta-D-glucosylceramide galactohydrolase, EC 3.2.1.23
   H2O + LacCer → beta D-Galactose + Glucocerebroside  (cytosol)

2. D-Glucosyl-N-acylsphingosine glucohydrolase, EC 3.2.1.45
   H2O + Glucocerebroside → D-Glucose + Ceramide  (cytosol)

3. Acylneuraminyl hydrolase, EC 3.2.1.18
   H2O + GM4 → Neu5Ac + Cerebroside  (cytosol)

4. beta-D-Galactosyl-1,4-beta-D-glucosylceramide galactohydrolase, EC 3.2.1.23
   H2O + LacCer → Galactose + Glucocerebroside  (cytosol)

5. Digalactosylceramide galactohydrolase, EC 3.2.1.22
   H2O + Digalactosylceramide → Galactose + Cerebroside  (cytosol)